A KEGG organism pathway
Organism: Rhodococcus sp. B7740 (Prokaryotes > Bacteria > Actinomycetota > Rhodococcus)
Projected from a reference pathway through KEGG orthologs, so not all of it need apply to this organism.

Reactions
  3-Hydroxy-3-(4-methylpent-3-en-1-yl)glutaryl-CoA => 7-Methyl-3-oxo-6-octenoyl-CoA. 3-Hydroxy-3-(4-methylpent-3-en-1-yl)glutaryl-CoA <=> 7-Methyl-3-oxo-6-octenoyl-CoA + Acetate (R08090, EC 4.1.3.4). Catalysed by hydroxymethylglutaryl-CoA lyase: NY08_3082, NY08_2445.
  7-Methyl-3-oxo-6-octenoyl-CoA => 5-Methylhex-4-enoyl-CoA. 7-Methyl-3-oxo-6-octenoyl-CoA + CoA <=> 5-Methylhex-4-enoyl-CoA + Acetyl-CoA (R08091, EC 2.3.1.16). Catalysed by acetyl-CoA acyltransferase: NY08_1204, NY08_3143, NY08_2184.
  (2E)-5-Methylhexa-2,4-dienoyl-CoA => 3-Hydroxy-5-methylhex-4-enoyl-CoA. (2E)-5-Methylhexa-2,4-dienoyl-CoA + H2O <=> 3-Hydroxy-5-methylhex-4-enoyl-CoA (R08093, EC 4.2.1.17). Catalysed by enoyl-CoA hydratase: NY08_234, NY08_1542; 3-hydroxyacyl-CoA dehydrogenase / enoyl-CoA hydratase / 3-hydroxybutyryl-CoA epimerase: NY08_4178, NY08_2153, NY08_4016.
  3-Hydroxy-5-methylhex-4-enoyl-CoA => 5-Methyl-3-oxo-4-hexenoyl-CoA. 3-Hydroxy-5-methylhex-4-enoyl-CoA + NAD+ <=> 5-Methyl-3-oxo-4-hexenoyl-CoA + NADH + H+ (R08094, EC 1.1.1.35). Catalysed by 3-hydroxyacyl-CoA dehydrogenase: NY08_2071; 3-hydroxyacyl-CoA dehydrogenase / enoyl-CoA hydratase / 3-hydroxybutyryl-CoA epimerase: NY08_4178, NY08_2153, NY08_4016.
  5-Methyl-3-oxo-4-hexenoyl-CoA => 3-Methylcrotonyl-CoA. 5-Methyl-3-oxo-4-hexenoyl-CoA + CoA <=> 3-Methylcrotonyl-CoA + Acetyl-CoA (R08095, EC 2.3.1.16). Catalysed by acetyl-CoA acyltransferase: NY08_1204, NY08_3143, NY08_2184.
  cis-2-Methyl-5-isopropylhexa-2,5-dienoyl-CoA => 3-Hydroxy-2,6-dimethyl-5-methylene-heptanoyl-CoA. cis-2-Methyl-5-isopropylhexa-2,5-dienoyl-CoA + H2O <=> 3-Hydroxy-2,6-dimethyl-5-methylene-heptanoyl-CoA (R06411, EC 4.2.1.17). Catalysed by enoyl-CoA hydratase: NY08_234, NY08_1542; 3-hydroxyacyl-CoA dehydrogenase / enoyl-CoA hydratase / 3-hydroxybutyryl-CoA epimerase: NY08_4178, NY08_2153, NY08_4016.
  trans-2-Methyl-5-isopropylhexa-2,5-dienoyl-CoA => 3-Hydroxy-2,6-dimethyl-5-methylene-heptanoyl-CoA. trans-2-Methyl-5-isopropylhexa-2,5-dienoyl-CoA + H2O <=> 3-Hydroxy-2,6-dimethyl-5-methylene-heptanoyl-CoA (R06412, EC 4.2.1.17). Catalysed by enoyl-CoA hydratase: NY08_234, NY08_1542; 3-hydroxyacyl-CoA dehydrogenase / enoyl-CoA hydratase / 3-hydroxybutyryl-CoA epimerase: NY08_4178, NY08_2153, NY08_4016.

The pathway described above: Pinene, camphor and geraniol degradation - Rhodococcus sp. B7740
KEGG pathway rhb00907
Class: Metabolism > Metabolism of terpenoids and polyketides
